Propanoate metabolism in Vibrio mimicus VM223
Subsystem of AGORA2 Vibrio mimicus VM223, a genome-scale metabolic model of Vibrio mimicus VM223, version 2.01. It holds 16 reactions and 39 genes.

1. 2-Hydroxybutyrate:NAD+ Oxidoreductase, EC 1.1.1.27
   2-Hydroxybutyrate + Nicotinamide adenine dinucleotide ⇌ 2-Oxobutanoate + proton + Nicotinamide adenine dinucleotide - reduced  (cytosol)
   Genes: VMA_RS06835

2. 2-Oxobutanoate formate lyase, EC 2.3.1.54
   2-Oxobutanoate + Coenzyme A → Formate + Propanoyl-CoA  (cytosol)
   Genes: VMA_RS15535 or VMA_RS18195

3. 2-Methylcitrate Synthase, EC 2.3.3.5
   Water + Oxaloacetate + Propanoyl-CoA → 2-methylcitrate(3-) + Coenzyme A + proton  (cytosol)
   Genes: VMA_RS13170 or (VMA_RS10030 or WP_001056774.1)

4. 2-methylcitrate dehydratase, EC 4.2.1.79
   2-methylcitrate(3-) → (Z)-but-2-ene-1,2,3-tricarboxylate + Water  (cytosol)
   Genes: VMA_RS13175

5. 2-Methylisocitrate Dehydratase, EC 4.2.1.99
   (Z)-but-2-ene-1,2,3-tricarboxylate + Water ⇌ (2S,3R)-3-hydroxybutane-1,2,3-tricarboxylate  (cytosol)
   Genes: VMA_RS02990

6. methylisocitrate lyase, EC 4.1.3.30
   (2S,3R)-3-hydroxybutane-1,2,3-tricarboxylate ⇌ Pyruvate + Succinate  (cytosol)
   Genes: WP_000059220.1 or VMA_RS13165

7. Malonyl CoA pyruvate carboxytransferase
   Malonyl-CoA + Pyruvate ⇌ Acetyl-CoA + Oxaloacetate  (cytosol)
   Genes: VMA_RS18945 or pyrB [WP_000013849.1]

8. S 2 Methyl 3 oxopropanoyl CoA pyruvate carboxyltransferase
   (S)-methylmalonyl-CoA(5-) + Pyruvate ⇌ Oxaloacetate + Propanoyl-CoA  (cytosol)
   Genes: pyrB [WP_000013849.1] or VMA_RS18945

9. Phosphate acetyltransferase, EC 2.3.1.8
   hydrogenphosphate + Propanoyl-CoA → Coenzyme A + Propanoyl phosphate  (cytosol)
   Genes: WP_000091715.1 or VMA_RS11960

10. Propionate kinase, EC 2.7.2.1
   ADP + Propanoyl phosphate ⇌ ATP + Propionate  (cytosol)
   Genes: WP_000072089.1 or VMA_RS08685 or DYA86_RS01930 [WP_000041138.1] or VMA_RS11965

11. Acetate Coenzyme A Ligase (ADP-Forming), EC 6.2.1.13
   ATP + Coenzyme A + Propionate → ADP + hydrogenphosphate + Propanoyl-CoA  (cytosol)
   Genes: VMA_RS13185 and (WP_001287258.1 or VMA_RS02090)

12. Acetyl Coenzyme A Synthase (Propionate), EC 6.2.1.17
   ATP + Coenzyme A + Propionate → AMP + Propanoyl-CoA + Diphosphate  (cytosol)
   Genes: VMA_RS13185

13. Acetoacetyl Coenzyme A:Acetate Coa-Transferase, EC 6.2.1.16
   Acetoacetate + ATP + Coenzyme A → Acetoacetyl-CoA + AMP + Diphosphate  (cytosol)
   Genes: (WP_000092975.1 or VMA_RS06085) or (unknown gene and (VMA_RS07295 or WP_000182831.1 or VMA_RS09800 or WP_000360596.1 or VMA_RS16230 or WP_000200301.1 or VMA_RS18785 or VMA_RS18100 or WP_001079875.1))

14. ATP:branched-chain-fatty-acid 1-phosphotransferase
   ATP + proton + Isobutyrate, 2-Methylpropanoate ⇌ 2-Methylpropanoyl phosphate + ADP  (cytosol)
   Genes: WP_000743108.1 or WP_000122720.1

15. (S)-Methylmalonyl-CoA hydrolase
   Water + (S)-methylmalonyl-CoA(5-) ⇌ Methylmalonate + Coenzyme A + proton  (cytosol)
   Genes: VMA_RS06640

16. 3-Oxopropanoate:NADP+ oxidoreductase (decarboxylating, CoA-acetylating)
   Coenzyme A + 3-oxopropanoate + Nicotinamide adenine dinucleotide phosphate ⇌ proton + Malonyl-CoA + Nicotinamide adenine dinucleotide phosphate - reduced  (cytosol)
   Genes: VMA_RS16500 or asd [WP_001263696.1] or VMA_RS16960 or DYA86_RS06820 [WP_000082622.1]